superpathway of chorismate metabolism in Phocaeicola coprocola DSM 17136
Subsystem of . (ModelSEED/MicrobiomeNotebooks), a genome-scale metabolic model of Phocaeicola coprocola DSM 17136. It holds 3 reactions and 3 genes.
The model file names no subsystems; reactions are grouped by the subsystem or pathway that their identifiers have in BiGG, VMH, KEGG or MetaCyc, so a group may be only a fragment of its pathway.

1. 1,4-dihydroxy-2-naphthoate octaprenyltransferase, EC 2.5.1.74
   1-4-Dihydroxy-2-naphthoate + Farnesylfarnesylgeraniol => CO2 + PPi + 2-Demethylmenaquinol 8  (cytosol)
   Genes: LBKKEJ_06545

2. S-adenosylmethione:2-demthylmenaquinole methyltransferase (menaquinone 8), EC 2.1.1.163
   S-Adenosyl-L-methionine + 2-Demethylmenaquinol 8 <=> S-Adenosyl-homocysteine + H+ + Menaquinol 8  (cytosol)
   Genes: LBKKEJ_17245

3. GTP 7,8-8,9-dihydrolase, EC 3.5.4.16
   H2O + GTP => Formate + H+ + 7,8-Dihydroneopterin 3'-triphosphate  (cytosol)
   Genes: LBKKEJ_05950

Genes: LBKKEJ_06545, LBKKEJ_05950, LBKKEJ_17245